Pathway: Streptomycin biosynthesis - Dickeya fangzhongdai ND14b
KEGG pathway ced00521
Organism: Dickeya fangzhongdai ND14b (Prokaryotes > Bacteria > Enterobacteria > Dickeya)
The steps and any description are KEGG's general ones. This genome's genes are matched to them by orthology.
Class: Metabolism > Biosynthesis of other secondary metabolites

Streptomycin is an aminocyclitol-aminoglycoside antibiotic produced by Streptomyces griseus. Streptomycin consists of aminocyclitol (streptidine), 6-deoxyhexose (streptose), and N-methyl-L-glucosamine moieties, which are formed by independent biosynthetic pathways. All of the moieties are derived from D-glucose. The streptidine moiety is synthesized via myo-inositol, which is then oxidized at C-1 and transaminated to give scyllo-inosamine. After phosphorylation, the compound is transamidinated by arginine. The same procedure is repeated at the C-3 position. The streptose moiety is made from D-glucose via a dTDP-glucose pathway. The exact biosynthetic route for the N-methyl-L-glucosamine moiety is unknown, though the biosynthetic gene cluster have been proposed.

[dTDP-L-Rha biosynthesis, Glc-1P => dTDP-L-Rha (module M00793, complete in this genome)]
(1) D-Glucose 1-phosphate => dTDP-glucose. dTTP + D-Glucose 1-phosphate <=> Diphosphate + dTDP-glucose (R02328, EC 2.7.7.24). Catalysed by glucose-1-phosphate thymidylyltransferase: LH89_05555.
(2) dTDP-glucose => dTDP-4-oxo-6-deoxy-D-glucose. dTDP-glucose <=> dTDP-4-oxo-6-deoxy-D-glucose + H2O (R06513, EC 4.2.1.46). Catalysed by dTDP-glucose 4,6-dehydratase: LH89_05560.
(3) dTDP-4-oxo-6-deoxy-D-glucose <=> dTDP-4-dehydro-beta-L-rhamnose (R06514, EC 5.1.3.13). Catalysed by dTDP-4-dehydrorhamnose 3,5-epimerase: LH89_05550.
(4) dTDP-4-dehydro-beta-L-rhamnose => dTDP-L-rhamnose. dTDP-L-rhamnose + NADP+ <=> dTDP-4-dehydro-beta-L-rhamnose + NADPH + H+ (R02777, EC 1.1.1.133). Catalysed by dTDP-4-dehydrorhamnose reductase: LH89_05545.

[Further reactions]
  D-Glucose 1-phosphate <=> D-Glucose 6-phosphate (R08639, EC 5.4.2.2). Catalysed by phosphoglucomutase: LH89_05960.
  1D-myo-Inositol 3-phosphate => myo-Inositol. 1D-myo-Inositol 3-phosphate + H2O <=> myo-Inositol + Orthophosphate (R01187, EC 3.1.3.25). Catalysed by myo-inositol-1(or 4)-monophosphatase: LH89_01305, LH89_18520.
  myo-Inositol => 2,4,6/3,5-Pentahydroxycyclohexanone. myo-Inositol + NAD+ <=> 2,4,6/3,5-Pentahydroxycyclohexanone + NADH + H+ (R01183, EC 1.1.1.18). Catalysed by myo-inositol 2-dehydrogenase / D-chiro-inositol 1-dehydrogenase: LH89_08465.
  D-Glucose => D-Glucose 6-phosphate. ATP + D-Glucose <=> ADP + D-Glucose 6-phosphate (R00299, EC 2.7.1.2). Catalysed by glucokinase: glk (LH89_12080).

[Compounds on the reference map, across all species]
D-Glucose; D-Glucose 6-phosphate; D-Glucose 1-phosphate; myo-Inositol; Streptomycin; dTDP-4-dehydro-beta-L-rhamnose; 2,4,6/3,5-Pentahydroxycyclohexanone; dTDP-glucose; Streptidine 6-phosphate; Streptomycin 6-phosphate; 1-Amino-1-deoxy-scyllo-inositol; Dihydrostreptomycin 6-phosphate; 1-Amino-1-deoxy-scyllo-inositol 4-phosphate; 1-Guanidino-1-deoxy-scyllo-inositol 4-phosphate; 1D-1-Guanidino-3-amino-1,3-dideoxy-scyllo-inositol; dTDP-L-rhamnose; dTDP-L-dihydrostreptose; 1D-myo-Inositol 3-phosphate; 1-Guanidino-1-deoxy-scyllo-inositol; 1D-1-Guanidino-1-deoxy-3-dehydro-scyllo-inositol; O-(1->4)-alpha-L-Dihydrostreptosyl-streptidine 6-phosphate; NDP-N-methyl-L-glucosamine; N1-Amidinostreptamine 6-phosphate; dTDP-4-oxo-6-deoxy-D-glucose

[Modules complete in this genome]
  dTDP-L-Rha biosynthesis, Glc-1P => dTDP-L-Rha (M00793)

[Drugs]
  Streptomycin (INN)

[Related pathways]
  Polyketide sugar unit biosynthesis
